Cardiolipin Biosynthesis CL(i-14:0/a-13:0/i-19:0/i-17:0)[rac] (SMP0409833)

Organism: Mus musculus
Category: Metabolite Pathway / Metabolic

Description:
Cardiolipin (CL) is an important component of the inner mitochondrial membrane where it constitutes about 20% of the total lipid composition. It is essential for the optimal function of numerous enzymes that are involved in mitochondrial energy metabolism (Wikipedia). Cardiolipin biosynthesis occurs mainly in the mitochondria, but there also exists an alternative synthesis route for CDP-diacylglycerol that takes place in the endoplasmic reticulum. This second route may supplement this pathway. All membrane-localized enzymes are coloured dark green in the image. First, dihydroxyacetone phosphate (or glycerone phosphate) from glycolysis is used by the cytosolic enzyme glycerol-3-phosphate dehydrogenase [NAD(+)] to synthesize sn-glycerol 3-phosphate. Second, the mitochondrial outer membrane enzyme glycerol-3-phosphate acyltransferase esterifies an acyl-group to the sn-1 position of sn-glycerol 3-phosphate to form 1-acyl-sn-glycerol 3-phosphate (lysophosphatidic acid or LPA). Third, the enzyme 1-acyl-sn-glycerol-3-phosphate acyltransferase converts LPA into phosphatidic acid (PA or 1,2-diacyl-sn-glycerol 3-phosphate) by esterifying an acyl-group to the sn-2 position of the glycerol backbone. PA is then transferred to the inner mitochondrial membrane to continue cardiolipin synthesis. Fourth, magnesium-dependent phosphatidate cytidylyltransferase catalyzes the conversion of PA into CDP-diacylglycerol. Fifth, CDP-diacylglycerol--glycerol-3-phosphate 3-phosphatidyltransferase synthesizes phosphatidylglycerophosphate (PGP). Sixth, phosphatidylglycerophosphatase and protein-tyrosine phosphatase dephosphorylates PGP to form phosphatidylglycerol (PG). Last, cardiolipin synthase catalyzes the synthesis of cardiolipin by transferring a phosphatidyl group from a second CDP-diacylglycerol to PG. It requires a divalent metal cation cofactor.

References:
PMID 3027100, PMID 3755721, PMID 3015943, PMID 1721057, PMID 16682971, PMID 16141072